Pentose phosphate pathway in Firmicutes bacterium CAG:341
Subsystem of 1263019.0 (lanl/friendlyNets), a genome-scale metabolic model of Firmicutes bacterium CAG:341. It holds 10 reactions and 11 genes.
The model file names no subsystems; reactions are grouped by the subsystem or pathway that their identifiers have in BiGG, VMH, KEGG or MetaCyc, so a group may be only a fragment of its pathway.

reaction | equation | compartment | EC | gene rule | PMID
rxn01123_c0: ATP:2-dehydro-3-deoxy-D-gluconate 6-phosphotransferase | 2-keto-3-deoxygluconate + ATP → ADP + H+ + 2-Keto-3-deoxy-6-phosphogluconate | cytosol | 2.7.1.178, 2.7.1.45 | CDD65221.1 | -
rxn03884_c0: 2-dehydro-3-deoxy-D-gluconate-6-phosphate D-glyceraldehyde-3-phosphate-lyase | 2-Keto-3-deoxy-6-phosphogluconate ⇌ Pyruvate + Glyceraldehyde3-phosphate | cytosol | 4.1.2.-, 4.1.2.14 | CDD65223.1 | -
rxn00784_c0: 2-deoxy-D-ribose-5-phosphate acetaldehyde-lyase (D-glyceraldehyde-3-phosphate-forming) | deoxyribose-5-phosphate ⇌ Acetaldehyde + Glyceraldehyde3-phosphate | cytosol | 4.1.2.4 | CDD64997.1 | -
rxn01200_c0: Sedoheptulose-7-phosphate:D-glyceraldehyde-3-phosphate glycolaldehyde transferase | Sedoheptulose7-phosphate + Glyceraldehyde3-phosphate ⇌ ribose-5-phosphate + D-Xylulose5-phosphate | cytosol | 2.2.1.1 | CDD65129.1 or CDD62762.1 or CDD65131.1 or CDD62763.1 | -
rxn00777_c0: D-ribose-5-phosphate aldose-ketose-isomerase | ribose-5-phosphate ⇌ D-Ribulose5-phosphate | cytosol | 5.3.1.6 | CDD63413.1 | -
rxn01116_c0: D-Ribulose-5-phosphate 3-epimerase | D-Ribulose5-phosphate ⇌ D-Xylulose5-phosphate | cytosol | 5.1.3.1 | CDD64694.1 | -
rxn00770_c0: ATP:D-ribose-5-phosphate diphosphotransferase | ATP + ribose-5-phosphate ⇌ AMP + H+ + PRPP | cytosol | 2.7.6.1 | CDD62826.1 | -
rxn00778_c0: D-Ribose 1,5-phosphomutase | Ribose 1-phosphate ⇌ ribose-5-phosphate | cytosol | 5.4.2.2, 5.4.2.7 | CDD64999.1 | -
rxn01986_c0: 2-Deoxy-D-ribose 1-phosphate 1,5-phosphomutase | deoxyribose-1-phosphate ⇌ deoxyribose-5-phosphate | cytosol | 5.4.2.7 | CDD64999.1 | -
rxn01333_c0: sedoheptulose-7-phosphate:D-glyceraldehyde-3-phosphate glyceronetransferase | D-fructose-6-phosphate + D-Erythrose4-phosphate → Glyceraldehyde3-phosphate + Sedoheptulose7-phosphate | cytosol | 2.2.1.2 | - | -